A KEGG organism pathway
Organism: Riemerella anatipestifer CH3 (Prokaryotes > Bacteria > Bacteroidota > Riemerella)
Projected from a reference pathway through KEGG orthologs, so not all of it need apply to this organism.

Reaction sequence 1 (genes listed for only part of it):
(1) GTP => 2,5-Diamino-6-(5-phospho-D-ribosylamino)pyrimidin-4(3H)-one. GTP + 4 H2O <=> Formate + 2,5-Diamino-6-(5-phospho-D-ribosylamino)pyrimidin-4(3H)-one + 2 Orthophosphate (R00425, EC 3.5.4.25). Catalysed by GTP cyclohydrolase II: M949_0864; 3,4-dihydroxy 2-butanone 4-phosphate synthase / GTP cyclohydrolase II: M949_0746.
(2) 2,5-Diamino-6-(5-phospho-D-ribosylamino)pyrimidin-4(3H)-one => 5-Amino-6-(5'-phosphoribosylamino)uracil. 2,5-Diamino-6-(5-phospho-D-ribosylamino)pyrimidin-4(3H)-one + H2O <=> 5-Amino-6-(5'-phosphoribosylamino)uracil + Ammonia (R03459, EC 3.5.4.26). Catalysed by diaminohydroxyphosphoribosylaminopyrimidine deaminase / 5-amino-6-(5-phosphoribosylamino)uracil reductase: M949_0639.
(3) 5-Amino-6-(5'-phosphoribosylamino)uracil => 5-Amino-6-(5'-phospho-D-ribitylamino)uracil. 5-Amino-6-(5'-phospho-D-ribitylamino)uracil + NADP+ <=> 5-Amino-6-(5'-phosphoribosylamino)uracil + NADPH + H+ (R03458, EC 1.1.1.193). Catalysed by diaminohydroxyphosphoribosylaminopyrimidine deaminase / 5-amino-6-(5-phosphoribosylamino)uracil reductase: M949_0639.
(4) 5-Amino-6-(5'-phospho-D-ribitylamino)uracil => 5-Amino-6-(1-D-ribitylamino)uracil. Reaction R07280. No gene is listed for this step.
(5) New starting compound: D-Ribulose 5-phosphate => L-3,4-Dihydroxybutan-2-one 4-phosphate. D-Ribulose 5-phosphate <=> L-3,4-Dihydroxybutan-2-one 4-phosphate + Formate (R07281, EC 4.1.99.12). Catalysed by 3,4-dihydroxy 2-butanone 4-phosphate synthase / GTP cyclohydrolase II: M949_0746.
(6) 5-Amino-6-(1-D-ribitylamino)uracil + L-3,4-Dihydroxybutan-2-one 4-phosphate => 6,7-Dimethyl-8-(D-ribityl)lumazine. 5-Amino-6-(1-D-ribitylamino)uracil + L-3,4-Dihydroxybutan-2-one 4-phosphate <=> 6,7-Dimethyl-8-(D-ribityl)lumazine + 2 H2O + Orthophosphate (R04457, EC 2.5.1.78). Catalysed by 6,7-dimethyl-8-ribityllumazine synthase: M949_1132.
(7) 6,7-Dimethyl-8-(D-ribityl)lumazine => Riboflavin. 2 6,7-Dimethyl-8-(D-ribityl)lumazine <=> Riboflavin + 5-Amino-6-(1-D-ribitylamino)uracil (R00066, EC 2.5.1.9). Catalysed by riboflavin synthase: M949_1351.
(8) Riboflavin => FMN. ATP + Riboflavin <=> ADP + FMN (R00549, EC 2.7.1.26). Catalysed by riboflavin kinase / FMN adenylyltransferase: M949_0593.
(9) FMN => FAD. ATP + FMN <=> Diphosphate + FAD (R00161, EC 2.7.7.2). Catalysed by riboflavin kinase / FMN adenylyltransferase: M949_0593.

The pathway described above: Riboflavin metabolism - Riemerella anatipestifer CH3
KEGG pathway rat00740
Class: Metabolism > Metabolism of cofactors and vitamins
